Path2Models BMID000000142361: Phosphonate and phosphinate metabolism
Organism: Helicobacter pylori 2017
1 reaction and 1 gene.
The model assigns no subsystems; reactions are grouped by the KEGG pathway of their KEGG reaction, so a group may be only a fragment of its pathway. Arrows are two-way because the pipeline did not curate directions.

1. Phosphonoacetate phosphonohydrolase (MNXR6705_i), EC 3.11.1.2
   H2O + hydrogen phosphonatoacetate(2-) <=> H(+) + acetate + phosphate  (intracellular)
   Genes: hp2017_0852